Nicotinate and nicotinamide metabolism in Nocardia donostiensis
Subsystem of 1538463.5 (emmamglass/ProbioticsAndWomensHealth), a genome-scale metabolic model of Nocardia donostiensis. It holds 21 reactions and 24 genes.
The model file names no subsystems; reactions are grouped by the subsystem or pathway that their identifiers have in BiGG, VMH, KEGG or MetaCyc, so a group may be only a fragment of its pathway.
Identifiers like sat:SYN_00716 are KEGG genes, often of other species, which seem to stand in for this genome's matching genes.

1. NAD diphosphatase (rxn38181_c), EC 3.6.1.22, 3.6.1.9
   H2O + NAD → Nicotinamide ribonucleotide + AMP + 2 H+  (cytosol)
   Genes: sat:SYN_00716 or ncy:NOCYR_4263 or mpa:MAP_3299c

2. Atp:Nicotinamide-Nucleotide Adenylyltransferase, Nucleus (rxn35311_c), EC 2.7.7.1, 2.7.7.18
   ATP + Nicotinamide ribonucleotide ⇌ NAD + PPi  (cytosol)
   Genes: noz:DMB37_30055 or mul:MUL_3692

3. Nicotinamide-D-ribonucleotide amidohydrolase (rxn01669_c), EC 3.5.1.42
   H2O + Nicotinamide ribonucleotide ⇌ NH3 + Nicotinate ribonucleotide  (cytosol)
   Genes: ncy:NOCYR_3735 or ncy:NOCYR_2989

4. Deamino-NAD+ nucleotidohydrolase (rxn02154_c), EC 3.6.1.22, 3.6.1.9
   H2O + Deamido-NAD ⇌ AMP + 2 H+ + Nicotinate ribonucleotide  (cytosol)
   Genes: sat:SYN_00716 or ncy:NOCYR_4263 or mpa:MAP_3299c

5. Nicotinate Phosphoribosyltransferase (rxn31946_c), EC 2.4.2.11
   PPi + Nicotinate ribonucleotide ⇌ PRPP + Niacin  (cytosol)
   Genes: ncy:NOCYR_1169 or aaxa:NCTC10138_01451

6. Nicotinate Mononucleotide Pyrophosphorylase (Carboxylating) (rxn20663_c), EC 2.4.2.19
   H+ + PRPP + Quinolinate → CO2 + PPi + Nicotinate ribonucleotide  (cytosol)

7. Atp:Nicotinamide-Nucleotide Adenylyltransferase, Nucleus (rxn35310_c), EC 2.7.7.1, 2.7.7.18
   ATP + Nicotinate ribonucleotide → PPi + Deamido-NAD  (cytosol)
   Genes: noz:DMB37_30055 or mul:MUL_3692

8. Nad(+) Synthetase (rxn32216_c), EC 6.3.1.5, 6.3.5.1
   Deamido-NAD + ATP + NH3 → NAD + PPi + AMP + 2 H+  (cytosol)
   Genes: ncy:NOCYR_4077

9. Nicotinate D-ribonucleotide phosphohydrolase (rxn02400_c), EC 3.1.3.5
   H2O + Nicotinate ribonucleotide → Nicotinate D-ribonucleoside + Phosphate  (cytosol)
   Genes: aja:AJAP_41355 or bana:BARAN1_0251

10. Nicotinate D-ribonucleoside:orthophosphate ribosyltransferase (rxn01647_c), EC 2.4.2.1
   Nicotinate D-ribonucleoside + Phosphate ⇌ H+ + Niacin + Ribose 1-phosphate  (cytosol)
   Genes: nah:F5544_06520

11. Nicotinamidase (rxn38280_c), EC 3.5.1.19, 3.5.1.4
   H2O + Nicotinamide ⇌ NH3 + Niacin  (cytosol)
   Genes: nah:F5544_07700

12. N-Ribosylnicotinamide:orthophosphate ribosyltransferase (rxn01646_c), EC 2.4.2.1
   Phosphate + N-Ribosylnicotinamide ⇌ H+ + Nicotinamide + Ribose 1-phosphate  (cytosol)
   Genes: nah:F5544_06520

13. Nicotinamide ribonucleotide phosphohydrolase (rxn30860_c), EC 3.1.3.5
   H2O + Nicotinamide ribonucleotide ⇌ Phosphate + N-Ribosylnicotinamide  (cytosol)
   Genes: aja:AJAP_41355 or bana:BARAN1_0251

14. N-ribosylnicotinamide ribohydrolase (rxn15165_c), EC 3.2.2.-, 3.2.2.1
   N-Ribosylnicotinamide + H2O → Nicotinamide + beta-D-Ribofuranose + H+  (cytosol)
   Genes: ncy:NOCYR_2644

15. N-Formylmaleamic Acid Amidohydrolase (rxn12748_c), EC 3.5.1.106
   N-Formyl maleamic acid + H2O ⇌ Maleamate + Formate + H+  (cytosol)
   Genes: cfus:CYFUS_009099

16. Rxnbwi-19.X (rxn38696_c), EC 2.7.1.23
   ATP + NAD ⇌ NADP + ADP + H+  (cytosol)
   Genes: actn:L083_6440 or ncy:NOCYR_2190

17. Nad(P)(+) Transhydrogenase (B-Specific) (rxn32580_c), EC 1.6.1.1, 1.6.1.2, 1.6.1.3
   NAD + NADPH ⇌ NADH + NADP  (cytosol)
   Genes: nfa:NFA_10140 or nad:NCTC11293_01872 or nod:FOH10_25370

18. L-aspartate:NADP+ oxidoreductase (deaminating) (rxn05117_c), EC 1.4.1.21
   NADP + L-Aspartate ⇌ NADPH + H+ + Iminoaspartate  (cytosol)
   Genes: ldn:H9L06_04415

19. Quinolinate Synthase (rxn20661_c), EC 2.5.1.72
   Iminoaspartate + Glycerone-phosphate → 2 H2O + Phosphate + H+ + Quinolinate  (cytosol)
   Genes: ncy:NOCYR_1968

20. L-aspartate:NAD+ oxidoreductase (deaminating) (rxn05119_c), EC 1.4.1.21
   NAD + L-Aspartate ⇌ NADH + H+ + Iminoaspartate  (cytosol)
   Genes: ldn:H9L06_04415

21. L-Aspartate Oxidase (rxn20003_c), EC 1.4.3.16
   O2 + L-Aspartate → H2O2 + Iminoaspartate  (cytosol)
   Genes: ncy:NOCYR_1969